Pathway: Sulfur cycle - Burkholderia seminalis
KEGG pathway bsem01320
Organism: Burkholderia seminalis (Prokaryotes > Bacteria > Betaproteobacteria > Burkholderia)
The steps and any description are KEGG's general ones. This genome's genes are matched to them by orthology.
Class: Pathway map

Sulfur is one of the six most common chemical elements CHNOPS that constitute living organisms. This map shows a biogeochemical cycle of sulfur compounds and how different microorganisms are responsible for chemical transformations under different environments including atmospheric, hydrospheric and lithospheric environments. Details of chemical reactions and responsible enzymes are shown in map00920 for Sulfur metabolism. Here chemical transformations are represented by KEGG modules, including sulfur reduction from elemental sulfur to hydrogen sulfide by sulfur-reducing bacteria and archaea, sulfide oxidation from hydrogen sulfide to elemental sulfur by sulfur-oxidizing phototrophs, sulfur oxidataion from thiosulfate to sulfate by sulfur-oxidizing chemotrophs, dissimilatory sulfate reduction by sulfate-reducing bacteria and archaea, and assimilatory sulfate reduction by both prokaryotes and eukaryotes excluding animals.

Assimilatory sulfate reduction, sulfate => H2S (module M00176, complete in this genome):
1) Sulfate => Adenylyl sulfate. ATP + Sulfate <=> Diphosphate + Adenylyl sulfate (R00529, EC 2.7.7.4). Catalysed by sulfate adenylyltransferase subunit 1: WJ12_12425; sulfate adenylyltransferase subunit 2: WJ12_12430.
2) Adenylyl sulfate => 3'-Phosphoadenylyl sulfate. ATP + Adenylyl sulfate <=> ADP + 3'-Phosphoadenylyl sulfate (R00509, EC 2.7.1.25). Catalysed by adenylylsulfate kinase: WJ12_10900.
3) 3'-Phosphoadenylyl sulfate => Sulfite. Thioredoxin + 3'-Phosphoadenylyl sulfate <=> Thioredoxin disulfide + Sulfite + Adenosine 3',5'-bisphosphate (R02021, EC 1.8.4.8). Catalysed by phosphoadenosine phosphosulfate reductase: WJ12_12435.
4) Sulfite => Hydrogen sulfide. Hydrogen sulfide + 3 NADP+ + 3 H2O <=> Sulfite + 3 NADPH + 3 H+ (R00858, EC 1.8.1.2). Catalysed by sulfite reductase (NADPH) flavoprotein alpha-component: WJ12_28335; sulfite reductase (NADPH) hemoprotein beta-component: WJ12_12445, WJ12_28280.

Further reactions:
  Thiosulfate => Sulfate. Thiosulfate + 5 H2O + 8 Ferricytochrome c <=> 2 Sulfate + 8 Ferrocytochrome c + 10 H+ (R10151). Catalysed by sulfane dehydrogenase subunit SoxC: WJ12_18425; S-disulfanyl-L-cysteine oxidoreductase SoxD: WJ12_18430.
  Hydrogen sulfide => L-Cysteine. O-Acetyl-L-serine + Hydrogen sulfide <=> L-Cysteine + Acetate (R00897, EC 2.5.1.47). Catalysed by cysteine synthase: WJ12_27785.

Modules complete in this genome:
  Cysteine biosynthesis, serine => cysteine (M00021)
  Assimilatory sulfate reduction, sulfate => H2S (M00176)
